2-Oxocarboxylic acid metabolism - Corynebacterium pseudotuberculosis 42/02-A
KEGG pathway cos01210
Organism: Corynebacterium pseudotuberculosis 42/02-A (Prokaryotes > Bacteria > Actinomycetota > Corynebacterium)
The steps and any description are KEGG's general ones. This genome's genes are matched to them by orthology.
Class: Pathway map

## Citrate cycle, first carbon oxidation, oxaloacetate => 2-oxoglutarate (module M00010, complete in this genome)
(1) Oxaloacetate + Acetyl-CoA => Citrate. Citrate + CoA <=> Acetyl-CoA + H2O + Oxaloacetate (R00351, EC 2.3.3.1). Catalysed by citrate synthase: gltA (Cp4202_0599).
(2) Citrate => Isocitrate. Citrate <=> cis-Aconitate + H2O (R01325, EC 4.2.1.3). Catalysed by aconitate hydratase A / 2-methylisocitrate dehydratase: acnA (Cp4202_1067). Then: Isocitrate <=> cis-Aconitate + H2O (R01900, EC 4.2.1.3). Catalysed by aconitate hydratase A / 2-methylisocitrate dehydratase: acnA. Alternatively: Citrate <=> Isocitrate (R01324, EC 4.2.1.3). Catalysed by aconitate hydratase A / 2-methylisocitrate dehydratase: acnA.
(3) Isocitrate => 2-Oxoglutarate. Isocitrate + NADP+ <=> Oxalosuccinate + NADPH + H+ (R01899, EC 1.1.1.42). Catalysed by isocitrate dehydrogenase: icd (Cp4202_0451). Then: Oxalosuccinate <=> 2-Oxoglutarate + CO2 (R00268, EC 1.1.1.42). Catalysed by isocitrate dehydrogenase: icd. Alternatively: Isocitrate + NADP+ <=> 2-Oxoglutarate + CO2 + NADPH + H+ (R00267, EC 1.1.1.42). Catalysed by isocitrate dehydrogenase: icd.

## Leucine biosynthesis, 2-oxoisovalerate => 2-oxoisocaproate (module M00432, complete in this genome)
(1) 3-Methyl-2-oxobutanoic acid + Acetyl-CoA => alpha-Isopropylmalate. alpha-Isopropylmalate + CoA <=> Acetyl-CoA + 3-Methyl-2-oxobutanoic acid + H2O (R01213, EC 2.3.3.13). Catalysed by 2-isopropylmalate synthase: leuA (Cp4202_0156).
(2) alpha-Isopropylmalate => (2R,3S)-3-Isopropylmalate. alpha-Isopropylmalate <=> 2-Isopropylmaleate + H2O (R03968, EC 4.2.1.33). Catalysed by 3-isopropylmalate/(R)-2-methylmalate dehydratase large subunit: leuC (Cp4202_0899); 3-isopropylmalate/(R)-2-methylmalate dehydratase small subunit: leuD (Cp4202_0900). Then: (2R,3S)-3-Isopropylmalate <=> 2-Isopropylmaleate + H2O (R04001, EC 4.2.1.33). Catalysed by 3-isopropylmalate/(R)-2-methylmalate dehydratase large subunit: leuC; 3-isopropylmalate/(R)-2-methylmalate dehydratase small subunit: leuD.
(3) (2R,3S)-3-Isopropylmalate => 4-Methyl-2-oxopentanoate. (2R,3S)-3-Isopropylmalate + NAD+ <=> (2S)-2-Isopropyl-3-oxosuccinate + NADH + H+ (R04426, EC 1.1.1.85). Catalysed by 3-isopropylmalate dehydrogenase: leuB (Cp4202_0887). Then: 4-Methyl-2-oxopentanoate + CO2 <=> (2S)-2-Isopropyl-3-oxosuccinate (R01652). Non-enzymatic.

## Valine/isoleucine biosynthesis, pyruvate => valine / 2-oxobutanoate => isoleucine (module M00019, partly present)
(1) Pyruvate => (S)-2-Acetolactate. (S)-2-Acetolactate + CO2 <=> 2 Pyruvate (R00226, EC 2.2.1.6). Catalysed by acetolactate synthase I/III small subunit: ilvH (Cp4202_0881).
(2) (S)-2-Acetolactate <=> 3-Hydroxy-3-methyl-2-oxobutanoic acid (R05071, EC 1.1.1.86). Catalysed by ketol-acid reductoisomerase: ilvC (Cp4202_0882).
(3) 3-Hydroxy-3-methyl-2-oxobutanoic acid => (R)-2,3-Dihydroxy-3-methylbutanoate. (R)-2,3-Dihydroxy-3-methylbutanoate + NADP+ <=> 3-Hydroxy-3-methyl-2-oxobutanoic acid + NADPH + H+ (R04440, EC 1.1.1.86). Catalysed by ketol-acid reductoisomerase: ilvC.
* Alternative to steps 2-3: (S)-2-Acetolactate => (R)-2,3-Dihydroxy-3-methylbutanoate. (R)-2,3-Dihydroxy-3-methylbutanoate + NADP+ <=> (S)-2-Acetolactate + NADPH + H+ (R04439, EC 1.1.1.86). Catalysed by ketol-acid reductoisomerase: ilvC.
(4) (R)-2,3-Dihydroxy-3-methylbutanoate => 3-Methyl-2-oxobutanoic acid. Reaction R04441. No gene is listed for this step.
(5) 3-Methyl-2-oxobutanoic acid <=> L-Valine. L-Valine + 2-Oxoglutarate <=> 3-Methyl-2-oxobutanoic acid + L-Glutamate (R01214, EC 2.6.1.42). Catalysed by branched-chain amino acid aminotransferase: ilvE (Cp4202_1422).
(6) New starting compound: 2-Oxobutanoate => (S)-2-Aceto-2-hydroxybutanoate. Pyruvate + 2-Oxobutanoate <=> (S)-2-Aceto-2-hydroxybutanoate + CO2 (R08648, EC 2.2.1.6). Catalysed by acetolactate synthase I/III small subunit: ilvH.
(7) (S)-2-Aceto-2-hydroxybutanoate <=> (R)-3-Hydroxy-3-methyl-2-oxopentanoate (R05069, EC 1.1.1.86). Catalysed by ketol-acid reductoisomerase: ilvC.
(8) (R)-3-Hydroxy-3-methyl-2-oxopentanoate => (R)-2,3-Dihydroxy-3-methylpentanoate. (R)-2,3-Dihydroxy-3-methylpentanoate + NADP+ <=> (R)-3-Hydroxy-3-methyl-2-oxopentanoate + NADPH + H+ (R05068, EC 1.1.1.86). Catalysed by ketol-acid reductoisomerase: ilvC.
(9) (R)-2,3-Dihydroxy-3-methylpentanoate => (S)-3-Methyl-2-oxopentanoic acid. Reaction R05070. No gene is listed for this step.
(10) (S)-3-Methyl-2-oxopentanoic acid <=> L-Isoleucine. L-Isoleucine + 2-Oxoglutarate <=> (S)-3-Methyl-2-oxopentanoic acid + L-Glutamate (R02199, EC 2.6.1.42). Catalysed by branched-chain amino acid aminotransferase: ilvE.

## Isoleucine biosynthesis, pyruvate => 2-oxobutanoate (module M00535, partly present)
(1) Pyruvate => (R)-2-Methylmalate. Reaction R07399. No gene is listed for this step.
(2) (R)-2-Methylmalate => 2-Methylmaleate. (R)-2-Methylmalate <=> 2-Methylmaleate + H2O (R03896, EC 4.2.1.35). Catalysed by 3-isopropylmalate/(R)-2-methylmalate dehydratase large subunit: leuC; 3-isopropylmalate/(R)-2-methylmalate dehydratase small subunit: leuD.
(3) 2-Methylmaleate => D-erythro-3-Methylmalate. 2-Methylmaleate + H2O <=> D-erythro-3-Methylmalate (R03898, EC 4.2.1.35). Catalysed by 3-isopropylmalate/(R)-2-methylmalate dehydratase large subunit: leuC; 3-isopropylmalate/(R)-2-methylmalate dehydratase small subunit: leuD.
(4) D-erythro-3-Methylmalate => 2-Oxobutanoate. 2-Oxobutanoate + CO2 + NADH + H+ <=> D-erythro-3-Methylmalate + NAD+ (R00994, EC 1.1.1.85). Catalysed by 3-isopropylmalate dehydrogenase: leuB.

## Further reactions
* L-Glutamate => N-Acetyl-L-glutamate. Acetyl-CoA + L-Glutamate <=> CoA + N-Acetyl-L-glutamate (R00259, EC 2.3.1.1). Catalysed by N-acetylglutamate synthase: Cp4202_1814.
* N-Acetyl-L-glutamate => N-Acetyl-L-glutamate 5-phosphate. ATP + N-Acetyl-L-glutamate <=> ADP + N-Acetyl-L-glutamate 5-phosphate (R02649, EC 2.7.2.8). Catalysed by acetylglutamate kinase: argB (Cp4202_0942).
* N-Acetyl-L-glutamate 5-phosphate => N-Acetyl-L-glutamate 5-semialdehyde. N-Acetyl-L-glutamate 5-semialdehyde + Orthophosphate + NADP+ <=> N-Acetyl-L-glutamate 5-phosphate + NADPH + H+ (R03443, EC 1.2.1.38). Catalysed by N-acetyl-gamma-glutamyl-phosphate reductase: argC (Cp4202_0940).
* L-Aspartate => 4-Phospho-L-aspartate. ATP + L-Aspartate <=> ADP + 4-Phospho-L-aspartate (R00480, EC 2.7.2.4). Catalysed by aspartate kinase: lysC (Cp4202_0167).
* 4-Phospho-L-aspartate => L-Aspartate 4-semialdehyde. L-Aspartate 4-semialdehyde + Orthophosphate + NADP+ <=> 4-Phospho-L-aspartate + NADPH + H+ (R02291, EC 1.2.1.11). Catalysed by aspartate-semialdehyde dehydrogenase: asd (Cp4202_0169).
* 2-Oxoglutarate <=> L-Glutamate. L-Alanine + 2-Oxoglutarate <=> Pyruvate + L-Glutamate (R00258, EC 2.6.1.2). Catalysed by alanine-synthesizing transaminase: aspC (Cp4202_1918).
* 2-Oxoglutarate => Succinyl-CoA. 2-Oxoglutarate + CoA + NAD+ <=> Succinyl-CoA + CO2 + NADH + H+ (R08549, EC 1.2.1.105). Catalysed by dihydrolipoyl dehydrogenase: lpd (Cp4202_0237); multifunctional 2-oxoglutarate metabolism enzyme: odhA (Cp4202_0788).
* 2-Oxoadipate => Glutaryl-CoA. 2-Oxoadipate + CoA + NAD+ <=> Glutaryl-CoA + CO2 + NADH + H+ (R01933, EC 1.2.1.-). Catalysed by dihydrolipoyl dehydrogenase: lpd.
* Pyruvate => Acetyl-CoA. Pyruvate + CoA + NAD+ <=> Acetyl-CoA + CO2 + NADH + H+ (R00209, EC 1.2.1.104). Catalysed by pyruvate dehydrogenase E1 component: aceE (Cp4202_1488); dihydrolipoyl dehydrogenase: lpd; pyruvate dehydrogenase E2 component (dihydrolipoyllysine-residue acetyltransferase): aceF (Cp4202_1425).
* (S)-2-Acetolactate => (R)-Acetoin. (S)-2-Acetolactate <=> (R)-Acetoin + CO2 (R02948, EC 4.1.1.5). Catalysed by acetolactate decarboxylase: alsD (Cp4202_0777).
* 3-Methyl-2-oxobutanoic acid => 2-Methylpropanoyl-CoA. 3-Methyl-2-oxobutanoic acid + CoA + NAD+ <=> 2-Methylpropanoyl-CoA + CO2 + NADH + H+ (R01210, EC 1.2.1.25). Catalysed by dihydrolipoyl dehydrogenase: lpd.
* 2-Oxobutanoate <=> (S)-2-Aminobutanoate. (S)-2-Aminobutanoate + 2-Oxoglutarate <=> 2-Oxobutanoate + L-Glutamate (R10991, EC 2.6.1.42). Catalysed by branched-chain amino acid aminotransferase: ilvE.
* (S)-3-Methyl-2-oxopentanoic acid => (S)-2-Methylbutanoyl-CoA. (S)-3-Methyl-2-oxopentanoic acid + CoA + NAD+ <=> (S)-2-Methylbutanoyl-CoA + CO2 + NADH + H+ (R03171, EC 1.2.1.25). Catalysed by dihydrolipoyl dehydrogenase: lpd.
* alpha-Isopropylmalate => (2R,3S)-3-Isopropylmalate. (2R,3S)-3-Isopropylmalate <=> alpha-Isopropylmalate (R10170, EC 4.2.1.33). Catalysed by 3-isopropylmalate/(R)-2-methylmalate dehydratase large subunit: leuC; 3-isopropylmalate/(R)-2-methylmalate dehydratase small subunit: leuD.
* (2R,3S)-3-Isopropylmalate => 4-Methyl-2-oxopentanoate. (2R,3S)-3-Isopropylmalate + NAD+ <=> 4-Methyl-2-oxopentanoate + CO2 + NADH + H+ (R10052, EC 1.1.1.85). Catalysed by 3-isopropylmalate dehydrogenase: leuB.
* 4-Methyl-2-oxopentanoate <=> L-Leucine. L-Leucine + 2-Oxoglutarate <=> 4-Methyl-2-oxopentanoate + L-Glutamate (R01090, EC 2.6.1.42). Catalysed by branched-chain amino acid aminotransferase: ilvE.
* 4-Methyl-2-oxopentanoate => 3-Methylbutanoyl-CoA. 4-Methyl-2-oxopentanoate + CoA + NAD+ <=> 3-Methylbutanoyl-CoA + CO2 + NADH + H+ (R01651, EC 1.2.1.25). Catalysed by dihydrolipoyl dehydrogenase: lpd.
* 2-(2'-Methylthio)ethylmalic acid <=> 3-(2'-Methylthio)ethylmalic acid (R08620, EC 4.2.1.170). Catalysed by 3-isopropylmalate/(R)-2-methylmalate dehydratase large subunit: leuC.
* Links 2-Oxo-5-methylthiopentanoic acid and Homomethionine. 2-Oxo-5-methylthiopentanoic acid + L-Amino acid <=> Homomethionine + 2-Oxo acid (R08622, EC 2.6.1.-). Catalysed by branched-chain amino acid aminotransferase: ilvE.
* 2-(3'-Methylthio)propylmalic acid <=> 3-(3'-Methylthio)propylmalic acid (R08624, EC 4.2.1.170). Catalysed by 3-isopropylmalate/(R)-2-methylmalate dehydratase large subunit: leuC.
* Links 2-Oxo-6-methylthiohexanoic acid and Dihomomethionine. 2-Oxo-6-methylthiohexanoic acid + L-Amino acid <=> Dihomomethionine + 2-Oxo acid (R08626, EC 2.6.1.-). Catalysed by branched-chain amino acid aminotransferase: ilvE.
* 2-(4'-Methylthio)butylmalic acid <=> 3-(4'-Methylthio)butylmalic acid (R08628, EC 4.2.1.170). Catalysed by 3-isopropylmalate/(R)-2-methylmalate dehydratase large subunit: leuC.
* 2-(5'-Methylthio)pentylmalic acid <=> 3-(5'-Methylthio)pentylmalic acid (R08634, EC 4.2.1.170). Catalysed by 3-isopropylmalate/(R)-2-methylmalate dehydratase large subunit: leuC.
* 2-(6'-Methylthio)hexylmalic acid <=> 3-(6'-Methylthio)hexylmalic acid (R08641, EC 4.2.1.170). Catalysed by 3-isopropylmalate/(R)-2-methylmalate dehydratase large subunit: leuC.
* 2-(7'-Methylthio)heptylmalic acid <=> 3-(7'-Methylthio)heptylmalic acid (R08645, EC 4.2.1.170). Catalysed by 3-isopropylmalate/(R)-2-methylmalate dehydratase large subunit: leuC.

## Modules complete in this genome
* Citrate cycle, first carbon oxidation, oxaloacetate => 2-oxoglutarate (M00010)
* Citrate cycle, second carbon oxidation, 2-oxoglutarate => oxaloacetate (M00011)
* Leucine biosynthesis, 2-oxoisovalerate => 2-oxoisocaproate (M00432)
* Pyruvate oxidation, pyruvate => acetyl-CoA (M00307)
